262209.27 (emmamglass/ProbioticsAndWomensHealth): Histidine metabolism
Organism: Janibacter melonis
16 reactions and 21 genes.
The model file names no subsystems; reactions are grouped by the subsystem or pathway that their identifiers have in BiGG, VMH, KEGG or MetaCyc, so a group may be only a fragment of its pathway.
Identifiers like jme:EEW87_011560 are KEGG genes, often of other species, which seem to stand in for this genome's matching genes.

1. 4-imidazolone-5-propanoate amidohydrolase (rxn01642_c), EC 3.5.2.7
   4-Imidazolone-5-propanoate + H2O => N-Formimino-L-glutamate  (cytosol)
   Genes: jme:EEW87_011560

2. 4,5-Dihydro-4-oxo-5-imidazolepropanoate hydro-lyase (rxn02085_c), EC 4.2.1.49
   4-Imidazolone-5-propanoate <=> H2O + Urocanate  (cytosol)
   Genes: jme:EEW87_011570 or rsa:RSal33209_1322

3. N-Formyl-L-glutamate amidohydrolase (rxn00375_c), EC 3.5.1.68
   N-Formyl-L-glutamate + H2O <=> L-Glutamate + Formate  (cytosol)
   Genes: jme:EEW87_000210

4. N-Formimino-L-glutamate formiminohydrolase (rxn01639_c), EC 3.5.3.8
   Formamide + L-Glutamate => N-Formimino-L-glutamate + H2O  (cytosol)
   Genes: jme:EEW87_011565

5. 5-Amino-2-oxopentanoate:2-oxoglutarate aminotransferase (rxn38148_c), EC 2.6.1.9
   imidazole acetol-phosphate + L-Glutamate <=> L-histidinol-phosphate + 2-Oxoglutarate  (cytosol)
   Genes: jme:EEW87_006115 or cku:UL82_00420 or jme:EEW87_001300

6. HISTIDPHOS-RXN (rxn30698_c), EC 3.1.3.15
   H2O + L-histidinol-phosphate => L-Histidinol + Phosphate  (cytosol)
   Genes: pary:A4V02_02875 or jme:EEW87_011015

7. Histidinol dehydrogenase (rxn19896_c), EC 1.1.1.23
   NAD + L-Histidinol <=> NADH + H+ + L-Histidinal  (cytosol)
   Genes: jme:EEW87_006110

8. Histidinal dehydrogenase (rxn19892_c), EC 1.1.1.23
   L-Histidinal + H2O + NAD <=> NADH + 2 H+ + L-Histidine  (cytosol)
   Genes: jme:EEW87_006110

9. L-Histidine Ammonia-Lyase (Urocanate-Forming) (rxn00867_c), EC 4.3.1.3
   L-Histidine => Urocanate + NH3  (cytosol)
   Genes: jme:EEW87_011575

10. Phosphoribosyladenosine Triphosphate:Pyrophosphate Phosphoribosyltransferase (rxn19213_c), EC 2.4.2.17
   ATP + PRPP => Phosphoribosyl-ATP + PPi + H+  (cytosol)
   Genes: jme:EEW87_006625

11. Phosphoribosyl-Atp Pyrophosphatase (rxn19898_c), EC 3.6.1.31
   H2O + Phosphoribosyl-ATP => Phosphoribosyl-AMP + PPi + 2 H+  (cytosol)
   Genes: jme:EEW87_006620

12. 1-(5-phospho-D-ribosyl)-AMP 1,6-hydrolase (rxn30697_c), EC 3.5.4.19
   H2O + Phosphoribosyl-AMP <=> phosphoribosylformiminoaicar-phosphate  (cytosol)
   Genes: jme:EEW87_006665

13. 1-(5-Phosphoribosyl)-5-[(5-Phosphoribosylamino)Methylideneamino]Imidazole-4-Carboxamide Ketol-Isomerase (rxn20608_c), EC 5.3.1.16
   phosphoribosylformiminoaicar-phosphate <=> phosphoribulosylformimino-AICAR-phosphate  (cytosol)
   Genes: alus:STSP2_03430 or kba:A0U89_05700

14. GLUTAMIDOTRANS-RXN (rxn19830_c), EC 2.4.2.-, 4.1.3.-, 4.3.2.10
   phosphoribulosylformimino-AICAR-phosphate + L-Glutamine => D-erythro-imidazol-glycerol-phosphate + L-Glutamate + H+ + AICAR  (cytosol)
   Genes: jme:EEW87_006130 or jme:EEW87_006645

15. D-erythro-1-(Imidazol-4-yl)glycerol 3-phosphate hydro-lyase (rxn30708_c), EC 4.2.1.19
   D-erythro-imidazol-glycerol-phosphate => H2O + imidazole acetol-phosphate  (cytosol)
   Genes: jme:EEW87_006120

16. Imidazole acetaldehyde:NAD+ oxidoreductase (rxn32516_c), EC 1.2.1.3
   Imidazole acetaldehyde + H2O + NAD <=> 4-Imidazoleacetate + NADH + 2 H+  (cytosol)
   Genes: sld:T261_0279